Lactobacillus plantarum strain FlyG11.1.2 (Tjmoutinho/Lactobacillus), a genome-scale metabolic model of Lactiplantibacillus plantarum: subsystems with one or two reactions
The model file names no subsystems; reactions are grouped by the subsystem or pathway that their identifiers have in BiGG, VMH, KEGG or MetaCyc, so a group may be only a fragment of its pathway.

1. Isochorismate pyruvate-hydrolase, EC 3.3.2.1
   H2O + Isochorismate → Pyruvate + 2,3-Dihydroxy-2,3-dihydrobenzoate  (cytosol)
   Genes: 1590_._614_._peg_._263
Subsystem: Biosynthesis of siderophore group nonribosomal peptides

1. trans-2-Methyl-5-isopropylhexa-2,5-dienal dehydrogenase, EC 1.2.1.-
   H2O + NAD + trans-2-Methyl-5-isopropylhexa-2,5-dienal ⇌ NADH + 2 H+ + trans-2-Methyl-5-isopropylhexa-2,5-dienoic acid  (cytosol)
   Genes: 1590_._614_._peg_._1906
2. cis-2-Methyl-5-isopropylhexa-2,5-dienal dehydrogenase, EC 1.2.1.-
   H2O + NAD + cis-2-Methyl-5-isopropylhexa-2,5-dienal ⇌ NADH + 2 H+ + cis-2-Methyl-5-isopropylhexa-2,5-dienoic acid  (cytosol)
   Genes: 1590_._614_._peg_._1906
Subsystem: Limonene and pinene degradation

1. S-ribosylhomocysteine lyase, EC 4.4.1.21
   S-Ribosylhomocysteine → Homocysteine + 4-5-dihydroxy-2-3-pentanedione  (cytosol)
   Genes: 1590_._614_._peg_._730
Subsystem: S-adenosyl-L-methionine cycle I

1. Guanosine aminohydrolase, EC 3.5.4.15
   H2O + H+ + Guanosine ⇌ NH3 + Xanthosine  (cytosol)
   Genes: 1590_._614_._peg_._1889
Subsystem: superpathway of purines degradation in plants

1. Spermidine:putrescine 4-aminobutyltransferase (propane-1,3-diamine-forming), EC 2.5.1.44, 2.5.1.45
   Putrescine + Spermidine ⇌ 1,3-Propanediamine + Homospermidine  (cytosol)
   Genes: 1590_._614_._peg_._3004
Subsystem: homospermidine biosynthesis

1. diphosphate phosphohydrolase, EC 3.6.1.1
   H2O + PPi → 2 Phosphate + H+  (cytosol)
   Genes: 1590_._614_._peg_._93
Subsystem: (aminomethyl)phosphonate degradation

1. Putrescine:putrescine 4-aminobutyltransferase (ammonia-forming), EC 2.5.1.44
   2 Putrescine ⇌ NH3 + Homospermidine  (cytosol)
   Genes: 1590_._614_._peg_._3004
Subsystem: Tropane, piperidine and pyridine alkaloid biosynthesis

1. CTP:ethanolamine-phosphate cytidylyltransferase, EC 2.7.7.14
   CTP + Ciliatine ⇌ PPi + H+ + CMPciliatine  (cytosol)
   Genes: 1590_._614_._peg_._858
2. (2-Aminoethyl)phosphonate:pyruvate aminotransferase, EC 2.6.1.37
   Pyruvate + Ciliatine ⇌ L-Alanine + Phosphonoacetaldehyde  (cytosol)
   Genes: 1590_._614_._peg_._999
Subsystem: Phosphonate and phosphinate metabolism

1. galactarate hydro-lyase (5-dehydro-4-deoxy-D-glucarate-forming), EC 4.2.1.42
   D-Mucic acid → H2O + 5-Dehydro-4-deoxy-D-glucarate  (cytosol)
   Genes: 1590_._614_._peg_._643 or 1590_._614_._peg_._647 or 1590_._614_._peg_._656
2. rxn07493, EC 2.7.7.-, 2.7.7.69
   Phosphate + H+ + GDP-L-galactose ⇌ GDP + L-Galactose 1-phosphate  (cytosol)
   Genes: 1590_._614_._peg_._61
Subsystem: Ascorbate and aldarate metabolism

1. 2-deoxy-D-gluconate 3-dehydrogenase, EC 1.1.1.125
   NAD + 2-Deoxy-D-gluconate ⇌ NADH + H+ + 3-Dehydro-2-deoxy-D-gluconate  (cytosol)
   Genes: 1590_._614_._peg_._3353
Subsystem: 2-deoxy-D-glucose 6-phosphate degradation

1. 1D-myo-Inositol 1-phosphate phosphohydrolase, EC 3.1.3.25
   H2O + Inositol 1-phosphate → Phosphate + L-Inositol  (cytosol)
   Genes: 1590_._614_._peg_._2056
2. 1D-myo-Inositol 4-phosphate phosphohydrolase, EC 3.1.3.25
   H2O + Inositol 4-phosphate → Phosphate + L-Inositol  (cytosol)
   Genes: 1590_._614_._peg_._2056
Subsystem: Inositol phosphate metabolism

1. N-(D-1-carboxyethyl)-beta-alanine:NAD+ oxidoreductase (beta-alanine-forming), EC 1.5.1.26
   H2O + NAD + beta-Alanopine ⇌ NADH + Pyruvate + H+ + beta-Alanine  (cytosol)
   Genes: 1590_._614_._peg_._65
Subsystem: pyruvate fermentation to opines

1. L-Citrulline N5-carbamoyldihydrolase, EC 3.5.1.20
   H2O + 2 H+ + Citrulline ⇌ CO2 + NH3 + Ornithine  (cytosol)
   Genes: 1590_._614_._peg_._1907 or 1590_._614_._peg_._1981 or 1590_._614_._peg_._3281 or 1590_._614_._peg_._3389
Subsystem: L-proline biosynthesis II (from arginine)

1. UDP-N-acetyl-D-mannosamine:N-acetyl-beta-D-glucosaminyldiphosphoundecaprenol beta-1,4-N-acetylmannosaminyltransferase, EC 2.4.1.187
   UDP-N-acetyl-D-mannosamine + Undecaprenyl diphospho N-acetyl-glucosamine ⇌ UDP + N-Acetyl-beta-D-mannosaminyl-1,4-N-acetyl-D- glucosaminyldiphosphoundecaprenol  (cytosol)
   Genes: 1590_._614_._peg_._1082
Subsystem: poly(ribitol phosphate) wall teichoic acid biosynthesis I (B. subtilis)

1. sucrose:sucrose 1'-beta-D-fructosyltransferase, EC 2.4.1.99
   2 Sucrose ⇌ D-Glucose + 1F-beta-D-Fructosylsucrose  (cytosol)
   Genes: 1590_._614_._peg_._1081 or 1590_._614_._peg_._3126
Subsystem: fructan biosynthesis

1. glycerol transport in/out via diffusion reversible
   Glycerol [cytosol] ⇌ Glycerol [extracellular]
   Genes: 1590_._614_._peg_._1590 or 1590_._614_._peg_._1646 or 1590_._614_._peg_._1843 or 1590_._614_._peg_._2314 or 1590_._614_._peg_._630
Subsystem: glycerol degradation I

1. ATP:3'-dephospho-CoA 5-triphosphoribosyltransferase, EC 2.4.2.52, 2.7.8.25
   ATP + Dephospho-CoA ⇌ Adenine + 2'-(5''-triphosphoribosyl)-3'-dephospho-CoA  (cytosol)
   Genes: 1590_._614_._peg_._2495
Subsystem: citrate lyase activation

1. rxn03762, EC 2.5.1.66
   L-Arginine + Glyceraldehyde3-phosphate ⇌ Phosphate + H+ + L-N2-(2-Carboxyethyl)arginine  (cytosol)
   Genes: 1590_._614_._peg_._1948 or 1590_._614_._peg_._1949 or 1590_._614_._peg_._2483
Subsystem: Clavulanic acid biosynthesis

1. Acylamide aminohydrolase, EC 3.5.1.4
   H2O + Benzamide → NH3 + Benzoate  (cytosol)
   Genes: 1590_._614_._peg_._1293
Subsystem: Aminobenzoate degradation

1. acetyl-CoA:acetoacetyl-CoA C-acetyltransferase (thioester-hydrolysing, carboxymethyl-forming), EC 2.3.3.10, 4.1.3.5
   H2O + Acetyl-CoA + Acetoacetyl-CoA → CoA + H+ + HMG-CoA  (cytosol)
   Genes: 1590_._614_._peg_._2805
Subsystem: Synthesis and degradation of ketone bodies

1. Glutathione: 15-HPETE oxidoreductase, EC 1.11.1.9
   2 GSH + 15(S)-HPETE ⇌ H2O + Oxidized glutathione + 15(S)-HETE  (cytosol)
   Genes: 1590_._614_._peg_._1542
2. Glutathione: 5-HPETE oxidoreductase, EC 1.11.1.9
   2 GSH + 5(S)-HPETE ⇌ H2O + Oxidized glutathione + 5-HETE  (cytosol)
   Genes: 1590_._614_._peg_._1542
Subsystem: Arachidonic acid metabolism

1. rxn07261, EC 2.7.8.1
   CMP + 2 H+ + Plasmenylethanolamine ⇌ CDPethanolamine + 1-Alkenyl-2-acylglycerol  (cytosol)
   Genes: 1590_._614_._peg_._1695
2. CDPethanolamine:1-alkyl-2-acylglycerol ethanolaminephosphotransferase, EC 2.7.8.1
   CDPethanolamine + 1-Alkyl-2-acylglycerol ⇌ CMP + 2 H+ + 1-Alkyl-2-acylglycerophosphoethanolamine  (cytosol)
   Genes: 1590_._614_._peg_._1695
Subsystem: Ether lipid metabolism

1. ATP:lipoate adenylyltransferase, EC 2.7.7.63
   ATP + Lipoate ⇌ PPi + Lipoyl-AMP  (cytosol)
   Genes: 1590_._614_._peg_._3011 or 1590_._614_._peg_._3089
Subsystem: Lipoic acid metabolism

1. UDP galactose:undecaprenyl-phosphate galactose phosphotransferase, EC 2.7.8.6
   UDP-galactose + Undecaprenylphosphate ⇌ UMP + alpha-D-Galactosyl-diphosphoundecaprenol  (cytosol)
   Genes: 1590_._614_._peg_._1145 or 1590_._614_._peg_._1376 or 1590_._614_._peg_._652
Subsystem: succinoglycan biosynthesis

1. rxn03921, EC 1.2.1.-
   H2O + NAD + 1-Hydroxy-2-naphthaldehyde ⇌ NADH + 2 H+ + 1-Hydroxy-2-naphthoate  (cytosol)
   Genes: 1590_._614_._peg_._1906
2. 2-formylbenzoate:NAD+ oxidoreductase, EC 1.2.1.78
   H2O + NAD + o-Formylbenzoic acid ⇌ NADH + 2 H+ + Phthalate  (cytosol)
   Genes: 1590_._614_._peg_._1906
Subsystem: Polycyclic aromatic hydrocarbon degradation

1. trans-3-Chloro-2-propene-1-ol:NAD+ oxidoreductase, EC 1.1.1.1
   NAD + trans-3-Chloro-2-propene-1-ol ⇌ NADH + H+ + 3-Chloroallyl aldehyde  (cytosol)
   Genes: 1590_._614_._peg_._1442 or 1590_._614_._peg_._2290 or 1590_._614_._peg_._258 or 1590_._614_._peg_._3199 or 1590_._614_._peg_._487
2. cis-3-Chloro-2-propene-1-ol:NAD+ oxidoreductase, EC 1.1.1.1
   NAD + cis-3-Chloro-2-propene-1-ol ⇌ NADH + H+ + cis-3-Chloroallyl aldehyde  (cytosol)
   Genes: 1590_._614_._peg_._1442 or 1590_._614_._peg_._2290 or 1590_._614_._peg_._258 or 1590_._614_._peg_._3199 or 1590_._614_._peg_._487
Subsystem: Chloroalkane and chloroalkene degradation

1. S-Adenosyl-L-methionine:5,7,4'-trihydroxyflavone 4'-O-methyltransferase, EC 2.1.1.75
   S-Adenosyl-L-methionine + Apigenin ⇌ S-Adenosyl-homocysteine + H+ + Acacetin  (cytosol)
   Genes: 1590_._614_._peg_._2179 or 1590_._614_._peg_._223
Subsystem: Flavone and flavonol biosynthesis

1. (R)-Acetoin racemase, EC 5.1.2.4
   ACTN ⇌ (S)-Acetoin  (cytosol)
   Genes: 1590_._614_._peg_._297
Subsystem: Butanoate metabolism

1. Farnesyl diphosphate:Isopentenyl diphosphate farnesyl cistransferase, EC 2.5.1.-
   Isopentenyldiphosphate + Farnesyldiphosphate → PPi + H+ + trans,trans,cis-Geranylgeranyl diphosphate  (cytosol)
   Genes: 1590_._614_._peg_._2789
Subsystem: rubber biosynthesis

1. nitrite:NADP+ oxidoreductase, EC 1.7.1.2, 1.7.1.3
   H2O + NADP + Nitrite ⇌ NADPH + H+ + Nitrate  (cytosol)
   Genes: 1590_._614_._peg_._2090
Subsystem: Nitrogen metabolism

1. dimethylallyl-diphosphate:leachianone-G 2''-dimethylallyltransferase, EC 2.5.1.71
   DMAPP + Leachianone G ⇌ PPi + H+ + Sophoraflavanone G  (cytosol)
   Genes: 1590_._614_._peg_._341
Subsystem: sophoraflavanone G biosynthesis

1. galactitol-1-phosphate:NAD+ oxidoreductase, EC 1.1.1.251
   NAD + Galactitol 1-phosphate ⇌ NADH + L-Tagatose 6-phosphate  (cytosol)
   Genes: 1590_._614_._peg_._3399
Subsystem: galactitol degradation

1. Phosphoenolpyruvate:glycerone phosphotransferase, EC 2.7.1.121
   Phosphoenolpyruvate + Glycerone ⇌ Pyruvate + Glycerone-phosphate  (cytosol)
   Genes: 1590_._614_._peg_._1591 or 1590_._614_._peg_._1591 or 1590_._614_._peg_._1592 or (1590_._614_._peg_._1593 or 1590_._614_._peg_._1594)
Subsystem: glycerol degradation V

1. primary_alcohol:NAD+ oxidoreductase, EC 1.1.1.1, 1.1.1.71
   NAD + 1-Alcohol ⇌ NADH + H+ + RCHO  (cytosol)
   Genes: 1590_._614_._peg_._1442 or 1590_._614_._peg_._2290 or 1590_._614_._peg_._258 or 1590_._614_._peg_._3199 or 1590_._614_._peg_._487
2. Acetyl-CoA:acetyl-CoA C-acetyltransferase, EC 2.3.1.9
   2 Acetyl-CoA → CoA + Acetoacetyl-CoA  (cytosol)
Subsystem: Fatty Acid Degradation

1. rxn11040, EC 1.1.1.343, 1.1.1.44
   NAD + 6-Phospho-D-gluconate ⇌ NADH + CO2 + D-Ribulose5-phosphate  (cytosol)
   Genes: 1590_._614_._peg_._1122 or 1590_._614_._peg_._867
Subsystem: heterolactic fermentation

1. F(1)-ATPase, EC 3.6.3.14, 7.1.2.2
   ADP [cytosol] + Phosphate [cytosol] + 4 H+ [extracellular] ⇌ H2O [cytosol] + ATP [cytosol] + 3 H+ [cytosol]
   Genes: 1590_._614_._peg_._2484 and 1590_._614_._peg_._2485 and 1590_._614_._peg_._2486 and 1590_._614_._peg_._2487
Subsystem: ATP biosynthesis

1. alanine racemase, EC 5.1.1.1
   L-Alanine ⇌ D-Alanine  (cytosol)
   Genes: 1590_._614_._peg_._33 or 1590_._614_._peg_._851
2. D-AlanineD-Alanine ligase (ADP-forming), EC 6.3.2.4
   ATP + 2 D-Alanine → ADP + Phosphate + H+ + Ala-Ala  (cytosol)
Subsystem: D-Alanine metabolism

1. (S)-malate hydro-lyase (fumarate-forming), EC 4.2.1.2
   L-Malate ⇌ H2O + Fumarate  (cytosol)
   Genes: 1590_._614_._peg_._2629
Subsystem: Citrate cycle (TCA cycle)

1. CTP:3-deoxy-D-manno-octulosonate cytidylyltransferase, EC 2.7.7.38
   CTP + KDO → PPi + H+ + CMP-KDO  (cytosol)
   Genes: 1590_._614_._peg_._2788
Subsystem: Lipopolysaccharide biosynthesis

1. D-lactate dehydrogenase, EC 1.1.-.-, 1.1.2.4, 1.1.5.-
   D-Lactate + Ubiquinone-8 → Pyruvate + Ubiquinol-8  (cytosol)
   Genes: 1590_._614_._peg_._2796 or 1590_._614_._peg_._2953
Subsystem: superpathway of methylglyoxal degradation

1. dihydronicotinamide adenine dinucleotide-coenzyme Q reductase, EC 1.6.5.2, 1.6.5.3, 1.6.5.9
   NADH + H+ + Ubiquinone-8 → NAD + Ubiquinol-8  (cytosol)
   Genes: 1590_._614_._peg_._1459
Subsystem: aerobic respiration I (cytochrome c)

1. 2'-hydroxybiphenyl-2-sulfinate sulfohydrolase, EC 3.13.1.3
   H2O + 2'-Hydroxybiphenyl-2-sulfinate ⇌ Sulfite + 2-Biphenylol  (cytosol)
   Genes: 1590_._614_._peg_._1569 or 1590_._614_._peg_._1572 or 1590_._614_._peg_._1587
Subsystem: dibenzothiophene desulfurization

1. 3-Ketolactose galactohydrolase, EC 3.2.1.23
   H2O + 3-Ketolactose ⇌ beta-D-Glucose + 3-Keto-beta-D-galactose  (cytosol)
   Genes: 1590_._614_._peg_._3321
Subsystem: lactose degradation II

1. violaxanthin-neoxanthin isomerase (epoxide-opening), EC 5.3.99.9
   Violaxanthin ⇌ Neoxanthin  (cytosol)
   Genes: 1590_._614_._peg_._1054 or 1590_._614_._peg_._2183
2. violaxanthin-neoxanthin isomerase (epoxide-opening), EC 5.3.99.9
   9'-cis-Neoxanthin ⇌ 9-cis-Violaxanthin  (cytosol)
   Genes: 1590_._614_._peg_._1054 or 1590_._614_._peg_._2183
Subsystem: Carotenoid biosynthesis

1. (Z)-phenylacetaldehyde-oxime hydro-lyase, EC 4.99.1.7
   (Z)-Phenylacetaldehyde oxime ⇌ H2O + Benzyl cyanide  (cytosol)
   Genes: 1590_._614_._peg_._33
Subsystem: Cyanoamino acid metabolism

1. geranylgeranyl-diphosphate:isopentenyl-diphosphate transtransferase, EC 2.5.1.81
   Isopentenyldiphosphate + Geranylgeranyl diphosphate → PPi + H+ + pendp  (cytosol)
   Genes: 1590_._614_._peg_._1217 or 1590_._614_._peg_._1218
Subsystem: ophiobolin F biosynthesis

1. Palmitoyl-CoA hydrolase, EC 3.1.2.2, 3.1.2.22
   H2O + Palmitoyl-CoA ⇌ CoA + H+ + Palmitate  (cytosol)
   Genes: 1590_._614_._peg_._2284
Subsystem: Fatty acid elongation

1. Trichloroethanol:NAD+ oxidoreductase, EC 1.1.1.1
   NADH + H+ + Chloral hydrate ⇌ H2O + NAD + Trichloroethanol  (cytosol)
   Genes: 1590_._614_._peg_._1442 or 1590_._614_._peg_._2290 or 1590_._614_._peg_._258 or 1590_._614_._peg_._3199 or 1590_._614_._peg_._487
Subsystem: Metabolism of xenobiotics by cytochrome P450

1. CMP-N-acetylneuraminate:alpha-N-acetylneuraminyl-2,3-beta-D-galactoside alpha-2,8-N-acetylneuraminyltransferase, EC 2.4.99.8
   CMP-N-acetylneuraminate + GM3 ⇌ CMP + H+ + GD3  (cytosol)
   Genes: 1590_._614_._peg_._317
2. D-Galactosyl-N-acetyl-D-galactosaminyl-(N-acetylneuraminyl)-D- galactosyl-D-glucosylceramide galactohydrolase, EC 3.2.1.23
   H2O + GM1 ⇌ Galactose + GM2  (cytosol)
   Genes: 1590_._614_._peg_._3321
Subsystem: Glycosphingolipid biosynthesis - ganglio series

1. 4-Carboxymuconolactone carboxy-lyase, EC 4.1.1.44
   H+ + 4-Carboxymuconolactone → CO2 + 3-oxoadipate-enol-lactone  (cytosol)
   Genes: 1590_._614_._peg_._507
2. 4-hydroxybenzoate,NADH:oxygen oxidoreductase (1-hydroxylating, decarboxylating), EC 1.14.13.64
   H2O + NAD + CO2 + Quinol → NADH + O2 + 2 H+ + 4-Hydroxybenzoate  (cytosol)
Subsystem: Benzoate degradation

1. S-methylmethionine homocysteine transmethylase, EC 2.1.1.10
   Homocysteine + S-Methyl-L-methionine ⇌ 2 L-Methionine + H+  (cytosol)
   Genes: 1590_._614_._peg_._2035
Subsystem: L-methionine salvage from L-homocysteine

1. 2-Isopentenyl-diphosphate:ATP delta2-isopentenyltransferase, EC 2.5.1.-, 2.5.1.112
   ATP + DMAPP ⇌ PPi + H+ + Isopentenyl-ATP  (cytosol)
   Genes: 1590_._614_._peg_._2069
2. 2-Isopentenyl-diphosphate:ADP delta2-isopentenyltransferase, EC 2.5.1.-, 2.5.1.112
   ADP + DMAPP ⇌ PPi + H+ + Isopentenyl-ADP  (cytosol)
   Genes: 1590_._614_._peg_._2069
Subsystem: Zeatin biosynthesis

1. rxn04658, EC 1.2.1.-
   NADPH + H+ + N2-Acetyl-L-aminoadipyl-delta-phosphate → NADP + Phosphate + N2-Acetyl-L-aminoadipate semialdehyde  (cytosol)
   Genes: 1590_._614_._peg_._1906
Subsystem: L-lysine biosynthesis V

1. (2E,6E)-farnesyl-diphosphate lyase [(3E,6E)-alpha-farnesene-forming], EC 4.2.3.46
   Farnesyldiphosphate ⇌ PPi + H+ + alpha-Farnesene  (cytosol)
   Genes: 1590_._614_._peg_._2773
Subsystem: Sesquiterpenoid and triterpenoid biosynthesis

1. 5-fluorouridine monophosphate:diphosphate phospho-alpha-D-ribosyl-transferase, EC 2.4.2.10
   PRPP + 5-FU ⇌ PPi + 5-Fluorouridine monophosphate  (cytosol)
   Genes: 1590_._614_._peg_._3079 or 1590_._614_._peg_._3080
2. 5'-deoxy-5-fluorocytidine aminohydrolase, EC 3.5.4.5
   H2O + H+ + 5'-Deoxy-5-fluorocytidine ⇌ NH3 + Doxifluridine  (cytosol)
   Genes: 1590_._614_._peg_._321
Subsystem: Drug metabolism - other enzymes

1. AMID5, EC 3.5.1.4
   H2O + Acrylamide → NH3 + Acrylate  (cytosol)
   Genes: 1590_._614_._peg_._1293
Subsystem: Styrene degradation

1. methyloxaloacetate carboxy-lyase (2-oxobutanoate-forming), EC 4.1.1.3
   CO2 + 2-Oxobutyrate ⇌ H+ + Methyloxaloacetate  (cytosol)
   Genes: 1590_._614_._peg_._189
Subsystem: C5-Branched dibasic acid metabolism

1. 4-Hydroxyphenylpyruvate:oxygen oxidoreductase (decarboxylating), EC 1.2.3.13
   O2 + 2 p-hydroxyphenylpyruvate ⇌ 2 CO2 + 2 4-Hydroxyphenylacetate  (cytosol)
   Genes: 1590_._614_._peg_._2974 or 1590_._614_._peg_._2976 or 1590_._614_._peg_._3000 or 1590_._614_._peg_._3429 or 1590_._614_._peg_._3431
2. 3,4-Dihydroxyphenylethyleneglycol:NAD+ oxidoreductase, EC 1.1.1.1
   NAD + 3,4-Dihydroxyphenylethyleneglycol ⇌ NADH + H+ + 3,4-Dihydroxymandelaldehyde  (cytosol)
   Genes: 1590_._614_._peg_._1442 or 1590_._614_._peg_._2290 or 1590_._614_._peg_._258 or 1590_._614_._peg_._3199 or 1590_._614_._peg_._487
Subsystem: Tyrosine metabolism

1. ATP:Sedoheptulose 7-phosphate 1-phosphotransferase, EC 2.7.1.11
   ATP + Sedoheptulose7-phosphate ⇌ ADP + H+ + Sedoheptulose 1,7-bisphosphate  (cytosol)
   Genes: 1590_._614_._peg_._2647 or (1590_._614_._peg_._2821 or 1590_._614_._peg_._968)
Subsystem: sedoheptulose bisphosphate bypass

1. D-glucose-6-phosphate:NADP+ 1-oxidoreductase, EC 1.1.1.363, 1.1.1.49
   NADP + D-glucose-6-phosphate ⇌ NADPH + H+ + 6-phospho-D-glucono-1-5-lactone  (cytosol)
   Genes: 1590_._614_._peg_._3040
Subsystem: pentose phosphate pathway (oxidative branch) I

1. D-Arabinonate hydro-lyase, EC 4.2.1.5
   D-Arabinonate ⇌ H2O + 2-Dehydro-3-deoxy-D-xylonate  (cytosol)
   Genes: 1590_._614_._peg_._1617
Subsystem: superpathway of pentose and pentitol degradation

1. (S)-3-methyl-2-oxopentanoate:NAD+ 2-oxidoreductase (CoA-methylbutanoylating), EC 1.2.1.-, 1.2.1.25
   NAD + CoA + 3MOP → NADH + CO2 + 2-Methylbutyryl-CoA  (cytosol)
Subsystem: L-isoleucine degradation I

1. UDP-N-acetyl-D-glucosamine:undecaprenyl-phosphate N-acetyl-D-glucosamine phosphotransferase, EC 2.7.8.33
   UDP-N-acetylglucosamine + Undecaprenylphosphate → UMP + Undecaprenyl diphospho N-acetyl-glucosamine  (cytosol)
Subsystem: enterobacterial common antigen biosynthesis

1. 4-methyl-2-oxopentanoate:NAD+ oxidoreductase (CoA-mehtylpropanoylating), EC 1.2.1.25
   NAD + CoA + 4MOP → NADH + CO2 + Isovaleryl-CoA  (cytosol)
Subsystem: L-leucine degradation I

1. Squalene synthase, EC 2.5.1.21
   NADP + 2 PPi + H+ + Supraene → NADPH + 2 Farnesyldiphosphate  (cytosol)
Subsystem: superpathway of ergosterol biosynthesis I